28137.14 (emmamglass/Bacterial_Pathogens_GENRE_Database): Riboflavin metabolism
Organism: Prevotella veroralis
10 reactions and 12 genes.
The model file names no subsystems; reactions are grouped by the subsystem or pathway that their identifiers have in BiGG, VMH, KEGG or MetaCyc, so a group may be only a fragment of its pathway.
The model names genes by KEGG entries, such as plen:EIM92_08715. These are probably homologs, not this organism's own genes.

- 5-Amino-6--5-phosphoribitylaminouracil + H2O -> 4--1-D-Ribitylamino-5-aminouracil + Phosphate in the cytosol. 5-amino-6-(5-phosphoribitylamino)uracil phosphatase (EC 3.1.3.-, 3.1.3.104), encoded by plen:EIM92_08715 or sje:AAV35_001515 or tbn:TBH_C2646 or erm:EYR00_04730.
- 3-4-dihydroxy-2-butanone4-phosphate + 4--1-D-Ribitylamino-5-aminouracil -> 2 H2O + Phosphate + H+ + 6-7-Dimethyl-8--1-D-ribityllumazine in the cytosol. 5-amino-6-(D-ribitylamino)uracil butanedionetransferase (EC 2.5.1.78), encoded by pfus:ADJ77_09565.
- 2 6-7-Dimethyl-8--1-D-ribityllumazine + H+ -> Riboflavin + 4--1-D-Ribitylamino-5-aminouracil in the cytosol. 6,7-Dimethyl-8-(1-D-ribityl)lumazine:6,7-dimethyl-8-(1-D-ribityl) (EC 2.5.1.9), encoded by pmz:HMPREF0659_A6707.
- Riboflavin + ATP <-> FMN + ADP in the cytosol. ATP:riboflavin 5'-phosphotransferase (EC 2.7.1.26), encoded by sbr:SY1_23010 or pmz:HMPREF0659_A7207.
- ATP + FMN -> FAD + PPi in the cytosol. ATP:FMN adenylyltransferase (EC 2.7.7.2), encoded by sbr:SY1_23010 or pmz:HMPREF0659_A7207.
- H2O + FMN -> Phosphate + H+ + Riboflavin in the cytosol. Fmn Hydrolase (EC 3.1.3.-, 3.1.3.102, 3.1.3.2), encoded by pfus:ADJ77_08240 or tbn:TBH_C2646 or erm:EYR00_04730.
- D-Ribulose5-phosphate -> Formate + H+ + 3-4-dihydroxy-2-butanone4-phosphate in the cytosol. 3,4-Dihydroxy-2-butanone 4-phosphate synthase (EC 4.1.99.12), encoded by pcre:NCTC12858_01459 or pfus:ADJ77_04315.
- 3 H2O + GTP -> 2,5-Diamino-6-(5'-phosphoribosylamino)-4-pyrimidineone + PPi + Formate + 3 H+ in the cytosol. GTP 7,8-8,9-dihydrolase (diphosphate-forming) (EC 3.5.4.25), encoded by pcre:NCTC12858_01459 or pfus:ADJ77_04315.
- H2O + H+ + 2,5-Diamino-6-(5'-phosphoribosylamino)-4-pyrimidineone -> 5-Amino-6--5-phosphoribosylaminouracil + NH3 in the cytosol. 2,5-Diamino-6-hydroxy-4-(5-phosphoribosylamino)-pyrimidine 2-aminohydrolase (EC 3.5.4.26), encoded by pfus:ADJ77_07365.
- NADP + 5-Amino-6--5-phosphoribitylaminouracil <-> NADPH + H+ + 5-Amino-6--5-phosphoribosylaminouracil in the cytosol. 5-Amino-6-(5-Phosphoribitylamino)Uracil:Nadp+ 1'-Oxidoreductase (EC 1.1.1.193), encoded by pfus:ADJ77_07365.

Genes: plen:EIM92_08715, sje:AAV35_001515, tbn:TBH_C2646, erm:EYR00_04730, sbr:SY1_23010, pmz:HMPREF0659_A7207, pmz:HMPREF0659_A6707, pfus:ADJ77_08240, pfus:ADJ77_09565, pcre:NCTC12858_01459, pfus:ADJ77_04315, pfus:ADJ77_07365